246787.0 (lanl/friendlyNets): Transport
Organism: Bacteroides cellulosilyticus
73 reactions and 74 genes.
The model file names no subsystems; reactions are grouped by the subsystem or pathway that their identifiers have in BiGG, VMH, KEGG or MetaCyc, so a group may be only a fragment of its pathway.

reaction | equation | compartment | EC | gene rule | PMID
ADNt2r | H+ [extracellular space] + Adenosine [extracellular space] ⇌ Adenosine [cytosol] + H+ [cytosol] | several | - | QUT92879.1 | -
Transport of dicarboxylates, extracellular | Fumarate [extracellular space] + H+ [extracellular space] ⇌ Fumarate [cytosol] + H+ [cytosol] | several | 2.A.56.-.- | QUT90931.1 | -
Urea transport via facilitate diffusion | Urea [extracellular space] ⇌ Urea [cytosol] | several | - | QUT89705.1 | -
hydrogenase (ubiquinone-8: 2 protons) (periplasm) | H2 [cytosol] + Ubiquinone-8 [cytosol] + 2 H+ [cytosol] → Ubiquinol-8 [cytosol] + 2 H+ [extracellular space] | several | 1.18.99.1 | QUT90944.1 | -
Transport of succinate, extracellular | Succinate [extracellular space] + H+ [extracellular space] ⇌ Succinate [cytosol] + H+ [cytosol] | several | 2.A.56.-.- | QUT90931.1 | -
Lead (Pb+2) ABC transporter | Pb [cytosol] + H2O [cytosol] + ATP [cytosol] → Pb [extracellular space] + ADP [cytosol] + Phosphate [cytosol] + H+ [cytosol] | several | - | QUT92283.1 or QUT91071.1 | -
deoxyuridine transport in via proton symport (periplasm) | Deoxyuridine [extracellular space] + H+ [extracellular space] ⇌ Deoxyuridine [cytosol] + H+ [cytosol] | several | - | QUT92879.1 | -
phosphate ABC transporter permease protein | PPi [cytosol] + H+ [cytosol] → PPi [extracellular space] + H+ [extracellular space] | several | - | QUT90178.1 or QUT90374.1 | -
Cadmium-translocating P-type ATPase | Cd2+ [cytosol] + H2O [cytosol] + ATP [cytosol] → Cd2+ [extracellular space] + ADP [cytosol] + Phosphate [cytosol] + H+ [cytosol] | several | 3.6.3.3, 3.6.3.46, 3.A.3.-.- | QUT92283.1 or QUT91071.1 | -
cadminum transport out via antiport | H+ [extracellular space] + K+ [extracellular space] + Cd2+ [cytosol] ⇌ H+ [cytosol] + K+ [cytosol] + Cd2+ [extracellular space] | several | - | QUT90167.1 | -
Cob(1)alamin transport via ABC system (periplasm) | Cbl [extracellular space] + H2O [cytosol] + ATP [cytosol] → Cbl [cytosol] + ADP [cytosol] + Phosphate [cytosol] + H+ [cytosol] | several | 3.6.3.33 | QUT91262.1 or QUT90127.1 or QUT90129.1 or QUT91264.1 or QUT90125.1 or QUT90126.1 or QUT91263.1 | -
INSt2r | Inosine [extracellular space] + H+ [extracellular space] ⇌ H+ [cytosol] + Inosine [cytosol] | several | - | QUT92879.1 | -
Transport of cytidine, extracellular | Cytidine [extracellular space] + H+ [extracellular space] ⇌ H+ [cytosol] + Cytidine [cytosol] | several | - | QUT92879.1 | -
Transport of thymidine, extracellular | Thymidine [extracellular space] + H+ [extracellular space] ⇌ Thymidine [cytosol] + H+ [cytosol] | several | - | QUT92879.1 | -
chromate transport out via proton antiport | chromate [cytosol] + H+ [extracellular space] ⇌ chromate [extracellular space] + H+ [cytosol] | several | 2.A.51.-.- | QUT90312.1 or QUT90311.1 | -
Ammonia transport via diffusion | NH3 [extracellular space] ⇌ NH3 [cytosol] | several | - | QUT91807.1 | -
potassium irreversible transport via proton symporter | K+ [extracellular space] + H+ [extracellular space] ⇌ K+ [cytosol] + H+ [cytosol] | several | 2.A.37.-.- | QUT93221.1 or QUT93220.1 | -
phosphate-transporting ATPase | Phosphate [extracellular space] + H2O [cytosol] + ATP [cytosol] → ADP [cytosol] + 2 Phosphate [cytosol] + H+ [cytosol] | several | 3.6.3.27, 3.A.1.7.-, 7.3.2.1 | QUT91983.1 or QUT91982.1 or QUT91980.1 or QUT93238.1 or QUT92883.1 or QUT93237.1 or QUT91981.1 | -
cytochrome oxidase bo3 (ubiquinol-8: 2.5 protons) | 0.5 O2 [cytosol] + 2.5 H+ [cytosol] + Ubiquinol-8 [cytosol] → H2O [cytosol] + 2.5 H+ [extracellular space] + Ubiquinone-8 [cytosol] | several | - | QUT88762.1 or (QUT90945.1 and QUT90944.1) | -
Transport of deoxyadenosine, extracellular | Deoxyadenosine [extracellular space] + H+ [extracellular space] ⇌ Deoxyadenosine [cytosol] + H+ [cytosol] | several | - | QUT92879.1 | -
Uridine permease | Uridine [extracellular space] + H+ [extracellular space] ⇌ H+ [cytosol] + Uridine [cytosol] | several | - | QUT92879.1 | -
Transport of deoxycytidine, extracellular | Deoxycytidine [extracellular space] + H+ [extracellular space] ⇌ H+ [cytosol] + Deoxycytidine [cytosol] | several | - | QUT92879.1 | -
spermidine transport via ABC system | Spermidine [extracellular space] + H2O [cytosol] + ATP [cytosol] → ADP [cytosol] + Phosphate [cytosol] + H+ [cytosol] + Spermidine [cytosol] | several | 3.6.3.31 | QUT91799.1 or QUT91800.1 or QUT91801.1 or QUT91798.1 | -
D-xylose transport in via proton symport | Xylose [extracellular space] + H+ [extracellular space] ⇌ H+ [cytosol] + Xylose [cytosol] | several | - | QUT91596.1 or QUT90859.1 | -
deoxyguanosine transport in via proton symport (periplasm) | Deoxyguanosine [extracellular space] + H+ [extracellular space] ⇌ H+ [cytosol] + Deoxyguanosine [cytosol] | several | - | QUT92879.1 | -
putrescine transport via ABC system | Putrescine [extracellular space] + H2O [cytosol] + ATP [cytosol] → Putrescine [cytosol] + ADP [cytosol] + Phosphate [cytosol] + H+ [cytosol] | several | 3.6.3.31 | QUT91799.1 or QUT91800.1 or QUT91801.1 or QUT91798.1 | -
D-glucuronate transport via proton symport, reversible | Glucuronate [extracellular space] + H+ [extracellular space] ⇌ Glucuronate [cytosol] + H+ [cytosol] | several | 2.A.1.14.- | QUT93210.1 | -
NADH dehydrogenase (ubiquinone-8 & 3.5 protons) | NADH [cytosol] + 4.5 H+ [cytosol] + Ubiquinone-8 [cytosol] ⇌ NAD [cytosol] + 3.5 H+ [extracellular space] + Ubiquinol-8 [cytosol] | several | 1.6.5.3 | QUT93225.1 and QUT93231.1 and QUT93223.1 and QUT93226.1 and QUT93225.1 and QUT93224.1 and QUT93228.1 and QUT93229.1 and QUT93232.1 and QUT93227.1 and QUT93230.1 | -
deoxyinosine transport in via proton symport (periplasm) | Deoxyinosine [extracellular space] + H+ [extracellular space] ⇌ Deoxyinosine [cytosol] + H+ [cytosol] | several | - | QUT92879.1 | -
D-galacturonate transport via proton symport, reversible | D-Galacturonate [extracellular space] + H+ [extracellular space] ⇌ H+ [cytosol] + D-Galacturonate [cytosol] | several | 2.A.1.14.- | QUT93210.1 | -
D-galactose transport in via proton symport | Galactose [extracellular space] + H+ [extracellular space] ⇌ H+ [cytosol] + Galactose [cytosol] | several | - | QUT92059.1 | -
K(+)-importing ATPase | H2O [cytosol] + ATP [cytosol] + K+ [extracellular space] → ADP [cytosol] + Phosphate [cytosol] + H+ [cytosol] + K+ [cytosol] | several | 3.6.3.10, 3.6.3.12, 7.2.2.d | QUT89681.1 or QUT89682.1 or QUT89680.1 | -
iron (II) transport via diffusion (extracellular to periplasm) | Fe2+ [cytosol] ⇌ Fe2+ [extracellular space] | several | - | QUT92262.1 | -
Inorganic phosphate transporter | Phosphate [cytosol] + H+ [cytosol] → Phosphate [extracellular space] + H+ [extracellular space] | several | 2.A.20.-.- | QUT90178.1 or QUT90374.1 | -
Proton sodium antiport | Na+ [extracellular space] + H+ [cytosol] ⇌ Na+ [cytosol] + H+ [extracellular space] | several | - | QUT91741.1 or QUT89500.1 or QUT90468.1 or QUT91741.1 or QUT89500.1 or QUT90468.1 or QUT91132.1 | -
manganese transport in via proton symport | Mn2+ [extracellular space] + H+ [extracellular space] → Mn2+ [cytosol] + H+ [cytosol] | several | 2.A.55.-.- | QUT91123.1 | -
Guanosine ion-coupled transport | Guanosine [extracellular space] + H+ [extracellular space] ⇌ H+ [cytosol] + Guanosine [cytosol] | several | - | QUT92879.1 | -
Nitrate reductase (Ubiquinol-8) (periplasm) | Nitrate [cytosol] + 2 H+ [cytosol] + Ubiquinol-8 [cytosol] → H2O [cytosol] + 2 H+ [extracellular space] + Nitrite [cytosol] + Ubiquinone-8 [cytosol] | several | 1.7.99.4 | QUT92447.1 | -
Nitrate reductase cytochrome-c type (2 protons translocated) | Cytochrome-C-red [cytosol] + 3 H+ [extracellular space] + Nitrate [cytosol] ⇌ Cytochrome-C-ox [cytosol] + H2O [cytosol] + Nitrite [cytosol] | several | - | QUT92447.1 | -
Mercury (Hg+2) ABC transporter (periplasm) | Hg2+ [cytosol] + H2O [cytosol] + ATP [cytosol] → Hg2+ [extracellular space] + ADP [cytosol] + Phosphate [cytosol] + H+ [cytosol] | several | - | QUT92283.1 or QUT91071.1 | -
D-malate transport in via proton symport | D-Malate [extracellular space] + H+ [extracellular space] ⇌ D-Malate [cytosol] + H+ [cytosol] | several | - | QUT90931.1 | -
phosphate transport in/out via three Na+ symporter | Phosphate [extracellular space] + 3 Na+ [extracellular space] ⇌ Phosphate [cytosol] + 3 Na+ [cytosol] | several | 2.A.58.-.- | QUT88471.1 | -
cytochrome oxidase bd (menaquinol-8: 2 protons) (periplasm) | 0.5 O2 [cytosol] + 2 H+ [cytosol] + Menaquinol 8 [cytosol] → H2O [cytosol] + 2 H+ [extracellular space] + Menaquinone 8 [cytosol] | several | - | QUT90944.1 or QUT88762.1 or QUT90945.1 | -
L-fucose transport via proton symport | L-Fucose [extracellular space] + H+ [extracellular space] ⇌ H+ [cytosol] + L-Fucose [cytosol] | several | - | QUT91780.1 or QUT92376.1 or QUT90519.1 | -
sulfate transport in via proton symport | Sulfate [extracellular space] + H+ [extracellular space] ⇌ Sulfate [cytosol] + H+ [cytosol] | several | 2.A.53.-.- | QUT88930.1 | -
Biotin ABC transporter | BIOT [extracellular space] + H2O [cytosol] + ATP [cytosol] → ADP [cytosol] + Phosphate [cytosol] + H+ [cytosol] + BIOT [cytosol] | several | - | QUT89807.1 | -
Vitamin ABC transport | Vitamin B12 [extracellular space] + H2O [cytosol] + ATP [cytosol] → Vitamin B12 [cytosol] + ADP [cytosol] + Phosphate [cytosol] + H+ [cytosol] | several | - | QUT90126.1 or QUT91263.1 or QUT91262.1 or QUT90127.1 or QUT91264.1 or QUT90125.1 | -
Potassium uptake | K+ [extracellular space] ⇌ K+ [cytosol] | several | 1.A.1.-.- | QUT88140.1 | -
L-rhamnose transport via proton symport | L-Rhamnose [extracellular space] + H+ [extracellular space] ⇌ H+ [cytosol] + L-Rhamnose [cytosol] | several | - | QUT89616.1 | -
L-lysine transport out via proton antiport reversible | L-Lysine [cytosol] + H+ [extracellular space] ⇌ L-Lysine [extracellular space] + H+ [cytosol] | several | - | QUT90315.1 | -
adenine transport in via proton symport | Adenine [extracellular space] + H+ [extracellular space] ⇌ H+ [cytosol] + Adenine [cytosol] | several | - | QUT92879.1 | -
Adenosylcobalamin transport via ABC system (periplasm) | Calomide [extracellular space] + H2O [cytosol] + ATP [cytosol] → ADP [cytosol] + Phosphate [cytosol] + H+ [cytosol] + Calomide [cytosol] | several | 3.6.3.33 | QUT90126.1 or QUT91263.1 or QUT91262.1 or QUT90127.1 or QUT91264.1 or QUT90125.1 | -
TRANS-RXN-213.ce | Oxalate [extracellular space] + Formate [cytosol] ⇌ Formate [extracellular space] + Oxalate [cytosol] | several | - | QUT92747.1 or QUT92746.1 | -
H2Ot5 | H2O [cytosol] → H2O [extracellular space] | several | - | - | -
Mg2+-importing ATPase | Mg [extracellular space] + H2O [cytosol] + ATP [cytosol] → Mg [cytosol] + ADP [cytosol] + Phosphate [cytosol] + H+ [cytosol] | several | 3.6.3.2, 7.2.2.m | - | -
ATP phosphohydrolase (ferric-ion-transporting) | fe3 [extracellular space] + H2O [cytosol] + ATP [cytosol] → fe3 [cytosol] + ADP [cytosol] + Phosphate [cytosol] + H+ [cytosol] | several | 3.6.3.30, 7.2.2.e | - | -
O2 transport via diffusion | O2 [extracellular space] ⇌ O2 [cytosol] | several | - | - | -
Methanol diffusion | Methanol [extracellular space] ⇌ Methanol [cytosol] | several | - | - | -
CO2 transporter via diffusion | CO2 [extracellular space] ⇌ CO2 [cytosol] | several | - | - | -
calcium transport in/out via proton antiporter | Ca2+ [extracellular space] + H+ [cytosol] → Ca2+ [cytosol] + H+ [extracellular space] | several | 2.A.19.-.- | - | -
Heme transport via ABC system | H2O [cytosol] + ATP [cytosol] + Heme [extracellular space] → ADP [cytosol] + Phosphate [cytosol] + Heme [cytosol] + H+ [cytosol] | several | - | - | -
Thiamine transporter | H+ [extracellular space] + Thiamin [extracellular space] → H+ [cytosol] + Thiamin [cytosol] | several | - | - | -
cobalt (Co+2) transport via diffusion (extracellular to periplasm) | Co2+ [extracellular space] → Co2+ [cytosol] | several | - | - | -
1,2 diacylglycerol transport via flipping (periplasm to cytoplasm, n-C18:0) | 1,2-Diacyl-sn-glycerol dioctadecanoyl [extracellular space] → 1,2-Diacyl-sn-glycerol dioctadecanoyl [cytosol] | several | - | - | -
Reduced glutathione via ABC system (periplasm) | H2O [cytosol] + ATP [cytosol] + GSH [extracellular space] → ADP [cytosol] + Phosphate [cytosol] + GSH [cytosol] + H+ [cytosol] | several | 7.4.2.i | - | -
magnesium (Mg+2) transport in/out via proton antiport (periplasm) | 2 H+ [cytosol] + Mg [extracellular space] → 2 H+ [extracellular space] + Mg [cytosol] | several | - | - | -
TRANS-RXNBWI-115525 | H+ [cytosol] + fe3 [extracellular space] → H+ [extracellular space] + fe3 [cytosol] | several | - | - | -
Copper transport via ABC system | Cu2+ [extracellular space] + H2O [cytosol] + ATP [cytosol] → Cu2+ [cytosol] + ADP [cytosol] + Phosphate [cytosol] + H+ [cytosol] | several | - | QUT92283.1 or QUT91071.1 | -
Copper-transporting ATPase | H2O [cytosol] + ATP [cytosol] + Cu2+ [cytosol] → ADP [cytosol] + Phosphate [cytosol] + Cu2+ [extracellular space] + H+ [cytosol] | several | 3.6.3.-, 3.6.3.4, 3.A.3.-.- | QUT92283.1 or QUT91071.1 | -
zinc transport via ABC system | Zn2+ [extracellular space] + H2O [cytosol] + ATP [cytosol] → Zn2+ [cytosol] + ADP [cytosol] + Phosphate [cytosol] + H+ [cytosol] | several | 3.A.1.15.-, 7.2.2.s | QUT88819.1 or QUT93385.1 or QUT88820.1 | -
ZN2t4 | Zn2+ [cytosol] + H+ [extracellular space] + K+ [extracellular space] ⇌ Zn2+ [extracellular space] + H+ [cytosol] + K+ [cytosol] | several | - | QUT90167.1 | -
chloride (Cl-1) transport via diffusion (extracellular to periplasm) | Cl- [cytosol] ⇌ Cl- [extracellular space] | several | - | QUT89893.1 or QUT89893.1 | -
Chloride/proton antiport | H+ [cytosol] + 2 Cl- [extracellular space] ⇌ H+ [extracellular space] + 2 Cl- [cytosol] | several | - | QUT92461.1 | -